One subsystem of test_dfba_model (Halo-GEM), a genome-scale metabolic model of an organism that the file does not name: 212 reactions and 63 genes.

reaction | equation | compartment | EC | gene rule | PMID
Adentylate kinase (GTP) (No1) | AMP + GTP + 5.89313e-06 prot_TD01GL003061 => ADP + GDP | cytosol | 2.7.4.10, 2.7.4.4 | TD01GL003061 | -
Adentylate kinase (GTP) (reversible) (No1) | ADP + GDP + 2.14739e-05 prot_TD01GL003061 => AMP + GTP | cytosol | 2.7.4.10, 2.7.4.4 | TD01GL003061 | -
Nucleoside-diphosphate kinase (ATP:UDP) (arm) | ATP + UDP => pmet_UDPKIN-RXN | cytosol | - | - | -
Nucleoside-diphosphate kinase (ATP:UDP) (No1) | pmet_UDPKIN-RXN + 0.015478 prot_TD01GL003061 => ADP + UTP | cytosol | 2.7.4.6 | TD01GL003061 | -
Nucleoside-diphosphate kinase (ATP:UDP) (reversible) (arm) | ADP + UTP => pmet_UDPKIN-RXN_REV | cytosol | - | - | -
Nucleoside-diphosphate kinase (ATP:UDP) (reversible) (No1) | pmet_UDPKIN-RXN_REV + 2.68129e-07 prot_TD01GL003061 => ATP + UDP | cytosol | 2.7.4.6 | TD01GL003061 | -
Nucleoside-diphosphate kinase (ATP:UDP) (reversible) (No2) | pmet_UDPKIN-RXN_REV + 1.4234e-06 prot_TD01GL000661 => ATP + UDP | cytosol | 2.7.4.6 | TD01GL000661 | -
Nucleoside triphosphate pyrophosphorylase (utp) (arm) | H2O + UTP => pmet_RXN-14139 | cytosol | - | - | -
Nucleoside triphosphate pyrophosphorylase (utp) (No1) | pmet_RXN-14139 + 1.98026e-05 prot_TD01GL002352 => Diphosphate + H+ + UMP | cytosol | 3.6.1.8, 3.6.1.9 | TD01GL002352 | -
5'-nucleotidase (UMP) (No1) | H2O + UMP + 0.0479694 prot_TD01GL002927 => Phosphate + Uridine | cytosol | 3.1.3.5 | TD01GL002927 | -
UMP kinase (arm) | ATP + UMP => pmet_RXN-12002 | cytosol | - | - | -
UMP kinase (No1) | pmet_RXN-12002 + 2.75198e-05 prot_TD01GL000525 => ADP + UDP | cytosol | 2.7.4.14, 2.7.4.22, 2.7.4.4 | TD01GL000525 | -
UMP kinase (No2) | pmet_RXN-12002 + 6.6736e-07 prot_TD01GL002003 => ADP + UDP | cytosol | 2.7.4.14, 2.7.4.22, 2.7.4.4 | TD01GL002003 | -
Nucleoside triphosphate pyrophosphorylase (utp) (No2) | pmet_RXN-14139 + 1.54888e-06 prot_TD01GL002219 => Diphosphate + H+ + UMP | cytosol | 3.6.1.8, 3.6.1.9 | TD01GL002219 | -
Nucleoside-diphosphate kinase (ATP:UDP) (No2) | pmet_UDPKIN-RXN + 0.000613278 prot_TD01GL000661 => ADP + UTP | cytosol | 2.7.4.6 | TD01GL000661 | -
Adenylate kinase (No1) | AMP + ATP + 4.87997e-06 prot_TD01GL003061 => 2 ADP | cytosol | 2.7.4.3 | TD01GL003061 | -
Adenylate kinase (reversible) (No1) | 2 ADP + 1.35977e-06 prot_TD01GL003061 => AMP + ATP | cytosol | 2.7.4.3 | TD01GL003061 | -
Nucleoside-diphosphate kinase (ATP:GDP) (arm) | ATP + GDP => pmet_GDPKIN-RXN | cytosol | - | - | -
Nucleoside-diphosphate kinase (ATP:GDP) (No1) | pmet_GDPKIN-RXN + 2.40121e-05 prot_TD01GL003061 => ADP + GTP | cytosol | 2.7.4.6 | TD01GL003061 | -
Nucleoside-diphosphate kinase (ATP:GDP) (No2) | pmet_GDPKIN-RXN + 1.18194e-07 prot_TD01GL000661 => ADP + GTP | cytosol | 2.7.4.6 | TD01GL000661 | -
Nucleoside-diphosphate kinase (ATP:GDP) (reversible) (arm) | ADP + GTP => pmet_GDPKIN-RXN_REV | cytosol | - | - | -
Nucleoside-diphosphate kinase (ATP:GDP) (reversible) (No1) | pmet_GDPKIN-RXN_REV + 2.34315e-09 prot_TD01GL003061 => ATP + GDP | cytosol | 2.7.4.6 | TD01GL003061 | -
Nucleoside-diphosphate kinase (ATP:GDP) (reversible) (No2) | pmet_GDPKIN-RXN_REV + 0.000377672 prot_TD01GL000661 => ATP + GDP | cytosol | 2.7.4.6 | TD01GL000661 | -
5'-nucleotidase (UMP) (No1) | H2O + UMP + 7.52977e-06 prot_TD01GL000254 => Phosphate + Uridine | periplasm | 3.1.3.5 | TD01GL000254 | -
5'-nucleotidase (AMP) (arm) | AMP + H2O => pmet_AMP-DEPHOSPHORYLATION-RXN_copy1 | cytosol | - | - | -
5'-nucleotidase (AMP) (No1) | pmet_AMP-DEPHOSPHORYLATION-RXN_copy1 + 0.0073712 prot_TD01GL002927 => Adenosine + Phosphate | cytosol | 3.1.3.5 | TD01GL002927 | -
Adenosine kinase (No1) | Adenosine + ATP + 0.00012252 prot_TD01GL003061 => ADP + AMP + H+ | cytosol | 2.7.1.20, 2.7.1.74 | TD01GL003061 | -
Purine-nucleoside phosphorylase (Adenosine) (No1) | Adenosine + Phosphate + 2.63664e-07 prot_TD01GL000923 => Adenine + Alpha-D-Ribose 1-phosphate | cytosol | 2.4.2.1 | TD01GL000923 | -
Purine-nucleoside phosphorylase (Deoxyadenosine) (reversible) (No1) | Adenine + 2-Deoxy-D-ribose 1-phosphate + 5.34623e-05 prot_TD01GL000923 => Phosphate + Deoxyadenosine | cytosol | 2.4.2.1 | TD01GL000923 | -
Purine-nucleoside phosphorylase (Deoxyadenosine) (No1) | Phosphate + Deoxyadenosine + 4.03435e-07 prot_TD01GL000923 => Adenine + 2-Deoxy-D-ribose 1-phosphate | cytosol | 2.4.2.1 | TD01GL000923 | -
Purine-nucleoside phosphorylase (Adenosine) (reversible) (No1) | Adenine + Alpha-D-Ribose 1-phosphate + 4.06672e-07 prot_TD01GL000923 => Adenosine + Phosphate | cytosol | 2.4.2.1 | TD01GL000923 | -
Adenosine deaminase (No1) | Adenosine + H2O + H+ + 7.18012e-06 prot_TD01GL001707 => Ammonium + Inosine | cytosol | 3.5.4.4 | TD01GL001707 | -
Purine-nucleoside phosphorylase (Inosine) (No1) | Phosphate + Inosine + 4.39961e-05 prot_TD01GL000923 => Hypoxanthine + Alpha-D-Ribose 1-phosphate | cytosol | 2.4.2.1, 2.4.2.15 | TD01GL000923 | -
Hypoxanthine phosphoribosyltransferase (Hypoxanthine) (arm) | Hypoxanthine + 5-Phospho-alpha-D-ribose 1-diphosphate => pmet_HYPOXANPRIBOSYLTRAN-RXN | cytosol | - | - | -
Hypoxanthine phosphoribosyltransferase (Hypoxanthine) (No1) | pmet_HYPOXANPRIBOSYLTRAN-RXN + 0.000263536 prot_TD01GL001667 => IMP + Diphosphate | cytosol | 2.4.2.8 | TD01GL001667 | -
5'-nucleotidase (IMP) (arm) | H2O + IMP => pmet_RXN-7607_copy1 | cytosol | - | - | -
5'-nucleotidase (IMP) (No1) | pmet_RXN-7607_copy1 + 3.90961e-07 prot_TD01GL002927 => Phosphate + Inosine | cytosol | 3.1.3.5, 3.1.3.99 | TD01GL002927 | -
5'-nucleotidase (IMP) (No2) | pmet_RXN-7607_copy1 + 0.000394041 prot_TD01GL002562 => Phosphate + Inosine | cytosol | 3.1.3.5, 3.1.3.99 | TD01GL002562 | -
Hypoxanthine phosphoribosyltransferase (Hypoxanthine) (No2) | pmet_HYPOXANPRIBOSYLTRAN-RXN + 1.01713e-05 prot_TD01GL001681 => IMP + Diphosphate | cytosol | 2.4.2.8 | TD01GL001681 | -
Purine-nucleoside phosphorylase (Deoxyinosine) (reversible) (No1) | 2-Deoxy-D-ribose 1-phosphate + Hypoxanthine + 0.0279314 prot_TD01GL000923 => Phosphate + Deoxyinosine | cytosol | 2.4.2.1, 2.4.2.4 | TD01GL000923 | -
Purine-nucleoside phosphorylase (Deoxyinosine) (No1) | Phosphate + Deoxyinosine + 0.032336 prot_TD01GL000923 => 2-Deoxy-D-ribose 1-phosphate + Hypoxanthine | cytosol | 2.4.2.1, 2.4.2.4 | TD01GL000923 | -
Deoxyuridine phosphorylase (reversible) (arm) | 2-Deoxy-D-ribose 1-phosphate + Uracil => pmet_URA-PHOSPH-RXN_REV | cytosol | - | - | -
Deoxyuridine phosphorylase (reversible) (No1) | pmet_URA-PHOSPH-RXN_REV + 5.35979e-05 prot_TD01GL000923 => Phosphate + Deoxyuridine | cytosol | 2.4.2.1, 2.4.2.2, 2.4.2.3, 2.4.2.4 | TD01GL000923 | -
Deoxyuridine phosphorylase (arm) | Phosphate + Deoxyuridine => pmet_URA-PHOSPH-RXN | cytosol | - | - | -
Deoxyuridine phosphorylase (No1) | pmet_URA-PHOSPH-RXN + 0.00186135 prot_TD01GL000923 => 2-Deoxy-D-ribose 1-phosphate + Uracil | cytosol | 2.4.2.1, 2.4.2.2, 2.4.2.3, 2.4.2.4 | TD01GL000923 | -
Thymidine phosphorylase (reversible) (No1) | 2-Deoxy-D-ribose 1-phosphate + Thymine + 3.34192e-07 prot_TD01GL000925 => Phosphate + Thymidine | cytosol | 2.4.2.2, 2.4.2.4 | TD01GL000925 | -
Thymidine phosphorylase (No1) | Phosphate + Thymidine + 1.14196e-06 prot_TD01GL000925 => 2-Deoxy-D-ribose 1-phosphate + Thymine | cytosol | 2.4.2.2, 2.4.2.4 | TD01GL000925 | -
Purine-nucleoside phosphorylase (Deoxyguanosine) (reversible) (No1) | 2-Deoxy-D-ribose 1-phosphate + Guanine + 3.2869e-07 prot_TD01GL000923 => Phosphate + Deoxyguanosine | cytosol | 2.4.2.1, 2.4.2.4 | TD01GL000923 | -
Purine-nucleoside phosphorylase (Deoxyguanosine) (No1) | Phosphate + Deoxyguanosine + 0.00466495 prot_TD01GL000923 => 2-Deoxy-D-ribose 1-phosphate + Guanine | cytosol | 2.4.2.1, 2.4.2.4 | TD01GL000923 | -
Guanine phosphoribosyltransferase (arm) | Guanine + 5-Phospho-alpha-D-ribose 1-diphosphate => pmet_GUANPRIBOSYLTRAN-RXN | cytosol | - | - | -
Guanine phosphoribosyltransferase (No1) | pmet_GUANPRIBOSYLTRAN-RXN + 3.20623e-08 prot_TD01GL001667 => GMP + Diphosphate | cytosol | 2.4.2.22, 2.4.2.7, 2.4.2.8 | TD01GL001667 | -
5'-nucleotidase (GMP) (arm) | H2O + GMP => pmet_RXN-7609_copy1 | cytosol | - | - | -
5'-nucleotidase (GMP) (No1) | pmet_RXN-7609_copy1 + 5.96835e-05 prot_TD01GL002927 => Phosphate + Guanosine | cytosol | 3.1.3.5 | TD01GL002927 | -
Purine-nucleoside phosphorylase (Guanosine) (No1) | Phosphate + Guanosine + 0.000202014 prot_TD01GL000923 => Guanine + Alpha-D-Ribose 1-phosphate | cytosol | 2.4.2.1, 2.4.2.15 | TD01GL000923 | -
Purine-nucleoside phosphorylase (Guanosine) (reversible) (No1) | Guanine + Alpha-D-Ribose 1-phosphate + 5.4155e-06 prot_TD01GL000923 => Phosphate + Guanosine | cytosol | 2.4.2.1, 2.4.2.15 | TD01GL000923 | -
Guanine deaminase (arm) | H2O + Guanine + H+ => pmet_GUANINE-DEAMINASE-RXN | cytosol | - | - | -
Guanine deaminase (No1) | pmet_GUANINE-DEAMINASE-RXN + 2.04332e-06 prot_TD01GL001709 => Ammonium + Xanthine | cytosol | 3.5.4.3 | TD01GL001709 | -
Xanthine phosphoribosyltransferase (No1) | 5-Phospho-alpha-D-ribose 1-diphosphate + Xanthine + 0.000158879 prot_TD01GL001667 => Diphosphate + Xanthosine 5'-phosphate | cytosol | 2.4.2.22, 2.4.2.8 | TD01GL001667 | -
5'-nucleotidase (XMP) (No1) | H2O + Xanthosine 5'-phosphate + 0.000589926 prot_TD01GL002927 => Phosphate + Xanthosine | cytosol | 3.1.3.5 | TD01GL002927 | -
Xanthine dehydrogenase (No1) | H2O + NAD+ + Xanthine + 0.0109321 prot_TD01GL000347 + 1.45392e-06 prot_TD01GL000348 + 0.000132581 prot_TD01GL001712 => Urate + NADH + H+ | cytosol | 1.17.1.4 | TD01GL000347 and TD01GL000348 and TD01GL001712 | -
Guanine deaminase (No2) | pmet_GUANINE-DEAMINASE-RXN + 0.00105419 prot_TD01GL000346 => Ammonium + Xanthine | cytosol | 3.5.4.3 | TD01GL000346 | -
Purine-nucleoside phosphorylase (Inosine) (reversible) (No1) | Hypoxanthine + Alpha-D-Ribose 1-phosphate + 1.7411e-06 prot_TD01GL000923 => Phosphate + Inosine | cytosol | 2.4.2.1, 2.4.2.15 | TD01GL000923 | -
5'-nucleotidase (GMP) (No2) | pmet_RXN-7609_copy1 + 0.0022477 prot_TD01GL002562 => Phosphate + Guanosine | cytosol | 3.1.3.5 | TD01GL002562 | -
Guanylate kinase (GMP:ATP) (No1) | ATP + GMP + 2.80494e-05 prot_TD01GL003753 => ADP + GDP | cytosol | 2.7.4.8 | TD01GL003753 | -
Guanine phosphoribosyltransferase (No2) | pmet_GUANPRIBOSYLTRAN-RXN + 0.00011627 prot_TD01GL001681 => GMP + Diphosphate | cytosol | 2.4.2.22, 2.4.2.7, 2.4.2.8 | TD01GL001681 | -
Uracil phosphoribosyltransferase (No1) | 5-Phospho-alpha-D-ribose 1-diphosphate + Uracil + 1.78499e-07 prot_TD01GL001669 => Diphosphate + UMP | cytosol | 2.4.2.9 | TD01GL001669 | -
Dihydrouracil dehydrogenase (NAD) (reversible) (No1) | NADH + H+ + Uracil + 0.00709941 prot_TD01GL003346 + 0.00466954 prot_TD01GL003347 => 5,6-dihydrouracil + NAD+ | cytosol | 1.3.1.1 | TD01GL003346 and TD01GL003347 | -
Dihydrouracil dehydrogenase (NAD) (No1) | 5,6-dihydrouracil + NAD+ + 5.55025e-07 prot_TD01GL003346 + 0.035167 prot_TD01GL003347 => NADH + H+ + Uracil | cytosol | 1.3.1.1 | TD01GL003346 and TD01GL003347 | -
Deoxyuridine phosphorylase (No2) | pmet_URA-PHOSPH-RXN + 0.0307876 prot_TD01GL000925 => 2-Deoxy-D-ribose 1-phosphate + Uracil | cytosol | 2.4.2.1, 2.4.2.2, 2.4.2.3, 2.4.2.4 | TD01GL000925 | -
Deoxyuridine phosphorylase (reversible) (No2) | pmet_URA-PHOSPH-RXN_REV + 2.76966e-05 prot_TD01GL000925 => Phosphate + Deoxyuridine | cytosol | 2.4.2.1, 2.4.2.2, 2.4.2.3, 2.4.2.4 | TD01GL000925 | -
Hypoxanthine dehydrogenase (No1) | H2O + Hypoxanthine + NAD+ + 2.76685e-07 prot_TD01GL000347 + 0.000300533 prot_TD01GL000348 + 5.63339e-06 prot_TD01GL001712 => NADH + H+ + Xanthine | cytosol | 1.17.1.4 | TD01GL000347 and TD01GL000348 and TD01GL001712 | -
Adenine phosphoribosyltransferase (No1) | Adenine + 5-Phospho-alpha-D-ribose 1-diphosphate + 1.22802e-05 prot_TD01GL001666 => AMP + Diphosphate | cytosol | 2.4.2.7, 2.4.2.8 | TD01GL001666 | -
Deoxyadenosine deaminase (No1) | H2O + Deoxyadenosine + H+ + 3.04255e-05 prot_TD01GL001707 => Ammonium + Deoxyinosine | cytosol | 3.5.4.4 | TD01GL001707 | -
5'-nucleotidase (AMP) (No2) | pmet_AMP-DEPHOSPHORYLATION-RXN_copy1 + 0.000336096 prot_TD01GL002562 => Adenosine + Phosphate | cytosol | 3.1.3.5 | TD01GL002562 | -
5'-nucleotidase (AMP) (No1) | AMP + H2O + 0.0055143 prot_TD01GL000254 => Adenosine + Phosphate | periplasm | 3.1.3.5 | TD01GL000254 | -
5'-nucleotidase (CMP) (No1) | CMP + H2O + 0.0186166 prot_TD01GL002927 => Phosphate + Cytidine | cytosol | 3.1.3.5, 3.1.3.91 | TD01GL002927 | -
5'-nucleotidase (CMP) (No1) | CMP + H2O + 0.00167207 prot_TD01GL000254 => Phosphate + Cytidine | periplasm | 3.1.3.5, 3.1.3.91 | TD01GL000254 | -
5'-nucleotidase (dUMP) (No1) | H2O + DUMP + 0.00765408 prot_TD01GL000254 => Phosphate + Deoxyuridine | periplasm | 3.1.3.5, 3.1.3.89 | TD01GL000254 | -
5'-nucleotidase (IMP) (No1) | H2O + IMP + 4.61036e-05 prot_TD01GL000254 => Phosphate + Inosine | periplasm | 3.1.3.5, 3.1.3.99 | TD01GL000254 | -
5'-nucleotidase (dCMP) (No1) | H2O + DCMP + 0.00122771 prot_TD01GL000254 => Phosphate + Deoxycytidine | periplasm | 3.1.3.5, 3.1.3.89 | TD01GL000254 | -
5'-nucleotidase (dAMP) (No1) | H2O + DAMP + 0.00662122 prot_TD01GL000254 => Phosphate + Deoxyadenosine | periplasm | 3.1.3.5, 3.1.3.89 | TD01GL000254 | -
5'-nucleotidase (XMP) (No1) | H2O + Xanthosine 5'-phosphate + 2.10025e-07 prot_TD01GL000254 => Phosphate + Xanthosine | periplasm | 3.1.3.5 | TD01GL000254 | -
5'-nucleotidase (dGMP) (No1) | H2O + DGMP + 0.0320352 prot_TD01GL000254 => Phosphate + Deoxyguanosine | periplasm | 3.1.3.5, 3.1.3.89 | TD01GL000254 | -
5'-nucleotidase (GMP) (No1) | H2O + GMP + 1.5205e-07 prot_TD01GL000254 => Phosphate + Guanosine | periplasm | 3.1.3.5 | TD01GL000254 | -
5'-nucleotidase (dTMP) (No1) | H2O + DTMP + 3.86587e-06 prot_TD01GL000254 => Phosphate + Thymidine | periplasm | 3.1.3.35, 3.1.3.5, 3.1.3.89 | TD01GL000254 | -
Pyruvate kinase(2) (No1) | Phosphoenolpyruvate + H+ + UDP + 1.43594e-06 prot_TD01GL003014 => Pyruvate + UTP | cytosol | 2.7.1.40 | TD01GL003014 | -
Pyruvate kinase(3) (No1) | GDP + Phosphoenolpyruvate + H+ + 3.7482e-07 prot_TD01GL003014 => GTP + Pyruvate | cytosol | 2.7.1.40 | TD01GL003014 | -
Nucleoside diphosphatase  GDP  (No1) | H2O + GDP + 6.60409e-06 prot_TD01GL001105 => Phosphate + GMP + H+ | cytosol | 3.6.1.42, 3.6.1.5, 3.6.1.6 | TD01GL001105 | -
Nucleoside triphosphate pyrophosphorylase (gtp) (No1) | H2O + GTP + 0.000100827 prot_TD01GL002219 => GMP + Diphosphate + H+ | cytosol | 3.6.1.-, 3.6.1.8, 3.6.1.9 | TD01GL002219 | -
Nucleoside triphosphate pyrophosphorylase (atp) (arm) | ATP + H2O => pmet_ATP-PYROPHOSPHATASE-RXN | cytosol | - | - | -
Nucleoside triphosphate pyrophosphorylase (atp) (No1) | pmet_ATP-PYROPHOSPHATASE-RXN + 1.64149e-07 prot_TD01GL002219 => AMP + Diphosphate + H+ | cytosol | 3.6.1.8, 3.6.1.9 | TD01GL002219 | -
Nucleoside triphosphate pyrophosphorylase (atp) (No2) | pmet_ATP-PYROPHOSPHATASE-RXN + 0.00114677 prot_TD01GL002983 => AMP + Diphosphate + H+ | cytosol | 3.6.1.8, 3.6.1.9 | TD01GL002983 | -
Nucleoside triphosphate tripolyhydrolase | H2O + GTP => Guanosine + Inorganic triphosphate | cytosol | - | TD01GL000042 | -
Ribonucleoside-diphosphate reductase (GDP) (No1) | GDP + Reduced thioredoxin + 7.34467e-06 prot_TD01GL001243 + 0.0141844 prot_TD01GL002249 + 2.53914e-09 prot_TD01GL002250 => H2O + DGDP + Oxidized thioredoxin | cytosol | 1.17.4.1 | TD01GL001243 and TD01GL002249 and TD01GL002250 | -
Nucleoside-diphosphate kinase (ATP:dGDP) (arm) | ATP + DGDP => pmet_DGDPKIN-RXN | cytosol | - | - | -
Nucleoside-diphosphate kinase (ATP:dGDP) (No1) | pmet_DGDPKIN-RXN + 0.0122809 prot_TD01GL003061 => ADP + DGTP | cytosol | 2.7.4.6 | TD01GL003061 | -
Nucleoside-diphosphate kinase (ATP:dGDP) (reversible) (arm) | ADP + DGTP => pmet_DGDPKIN-RXN_REV | cytosol | - | - | -
Nucleoside-diphosphate kinase (ATP:dGDP) (reversible) (No1) | pmet_DGDPKIN-RXN_REV + 2.62412e-06 prot_TD01GL003061 => ATP + DGDP | cytosol | 2.7.4.6 | TD01GL003061 | -
Deoxyguanylate kinase (dGMP:ATP) (reversible) (No1) | ADP + DGDP + 6.20005e-07 prot_TD01GL003753 => ATP + DGMP | cytosol | 2.7.4.12, 2.7.4.13, 2.7.4.8 | TD01GL003753 | -
5'-nucleotidase (dGMP) (arm) | H2O + DGMP => pmet_RXN-14142_copy1 | cytosol | - | - | -
5'-nucleotidase (dGMP) (No1) | pmet_RXN-14142_copy1 + 3.52536e-09 prot_TD01GL002927 => Phosphate + Deoxyguanosine | cytosol | 3.1.3.5, 3.1.3.89 | TD01GL002927 | -
5'-nucleotidase (dGMP) (No2) | pmet_RXN-14142_copy1 + 0.000146502 prot_TD01GL002562 => Phosphate + Deoxyguanosine | cytosol | 3.1.3.5, 3.1.3.89 | TD01GL002562 | -
Deoxyguanylate kinase (dGMP:ATP) (No1) | ATP + DGMP + 1.03446e-06 prot_TD01GL003753 => ADP + DGDP | cytosol | 2.7.4.12, 2.7.4.13, 2.7.4.8 | TD01GL003753 | -
Nucleoside-diphosphate kinase (ATP:dGDP) (reversible) (No2) | pmet_DGDPKIN-RXN_REV + 3.58583e-06 prot_TD01GL000661 => ATP + DGDP | cytosol | 2.7.4.6 | TD01GL000661 | -
Nucleoside triphosphate pyrophosphorylase (dgtp) (No1) | H2O + DGTP + 1.33614e-07 prot_TD01GL002219 => DGMP + Diphosphate + H+ | cytosol | 3.6.1.-, 3.6.1.19, 3.6.1.9 | TD01GL002219 | -
Nucleoside triphosphate tripolyhydrolase (No1) | H2O + DGTP + 1.91183e-08 prot_TD01GL000042 => Deoxyguanosine + Inorganic triphosphate | cytosol | 3.1.5.1 | TD01GL000042 | -
Nucleoside-diphosphate kinase (ATP:dGDP) (No2) | pmet_DGDPKIN-RXN + 3.4264e-06 prot_TD01GL000661 => ADP + DGTP | cytosol | 2.7.4.6 | TD01GL000661 | -
Ribonucleoside-diphosphate reductase (UDP) (No1) | Reduced thioredoxin + UDP + 2.79208e-08 prot_TD01GL001243 + 0.000235599 prot_TD01GL002249 + 0.0030043 prot_TD01GL002250 => H2O + DUDP + Oxidized thioredoxin | cytosol | 1.17.4.1 | TD01GL001243 and TD01GL002249 and TD01GL002250 | -
Nucleoside-diphosphate kinase (ATP:dUDP) (arm) | ATP + DUDP => pmet_DUDPKIN-RXN | cytosol | - | - | -
Nucleoside-diphosphate kinase (ATP:dUDP) (No1) | pmet_DUDPKIN-RXN + 3.45556e-05 prot_TD01GL003061 => ADP + DUTP | cytosol | 2.7.4.6 | TD01GL003061 | -
Nucleoside-diphosphate kinase (ATP:dUDP) (reversible) (arm) | ADP + DUTP => pmet_DUDPKIN-RXN_REV | cytosol | - | - | -
Nucleoside-diphosphate kinase (ATP:dUDP) (reversible) (No1) | pmet_DUDPKIN-RXN_REV + 1.03827e-06 prot_TD01GL003061 => ATP + DUDP | cytosol | 2.7.4.6 | TD01GL003061 | -
Nucleoside-diphosphate kinase (ATP:dUDP) (reversible) (No2) | pmet_DUDPKIN-RXN_REV + 2.80824e-05 prot_TD01GL000661 => ATP + DUDP | cytosol | 2.7.4.6 | TD01GL000661 | -
DUTP diphosphatase (No1) | H2O + DUTP + 0.000143967 prot_TD01GL000505 => DUMP + Diphosphate + H+ | cytosol | 3.6.1.-, 3.6.1.23, 3.6.1.9 | TD01GL000505 | -
5'-nucleotidase (dUMP) (No1) | H2O + DUMP + 0.000629064 prot_TD01GL002927 => Phosphate + Deoxyuridine | cytosol | 3.1.3.5, 3.1.3.89 | TD01GL002927 | -
Thymidylate synthase (No1) | DUMP + 5,10-Methylenetetrahydrofolate + 0.000100736 prot_TD01GL002540 => 7,8-Dihydrofolate + DTMP | cytosol | 2.1.1.45 | TD01GL002540 | -
5'-nucleotidase (dTMP) (No1) | H2O + DTMP + 0.00178968 prot_TD01GL002927 => Phosphate + Thymidine | cytosol | 3.1.3.35, 3.1.3.5, 3.1.3.89 | TD01GL002927 | -
DTMP kinase (No1) | ATP + DTMP + 0.000536013 prot_TD01GL002262 => ADP + DTDP | cytosol | 2.7.4.12, 2.7.4.13, 2.7.4.9 | TD01GL002262 | -
Nucleoside-diphosphate kinase (ATP:dTDP) (arm) | ATP + DTDP => pmet_DTDPKIN-RXN | cytosol | - | - | -
Nucleoside-diphosphate kinase (ATP:dTDP) (No1) | pmet_DTDPKIN-RXN + 0.0151326 prot_TD01GL003061 => ADP + DTTP | cytosol | 2.7.4.6 | TD01GL003061 | -
Nucleoside-diphosphate kinase (ATP:dTDP) (reversible) (arm) | ADP + DTTP => pmet_DTDPKIN-RXN_REV | cytosol | - | - | -
Nucleoside-diphosphate kinase (ATP:dTDP) (reversible) (No1) | pmet_DTDPKIN-RXN_REV + 2.9782e-08 prot_TD01GL003061 => ATP + DTDP | cytosol | 2.7.4.6 | TD01GL003061 | -
RE2954 | Phosphoenolpyruvate + H+ + DTDP => Pyruvate + DTTP | cytosol | - | TD01GL003014 | -
Nucleoside triphosphate pyrophosphorylase (dttp) (arm) | H2O + DTTP => pmet_RXN0-5107 | cytosol | - | - | -
Nucleoside triphosphate pyrophosphorylase (dttp) (No1) | pmet_RXN0-5107 + 0.0602768 prot_TD01GL002352 => Diphosphate + H+ + DTMP | cytosol | 3.6.1.19, 3.6.1.9 | TD01GL002352 | -
Nucleoside triphosphate pyrophosphorylase (dttp) (No2) | pmet_RXN0-5107 + 0.000181851 prot_TD01GL002219 => Diphosphate + H+ + DTMP | cytosol | 3.6.1.19, 3.6.1.9 | TD01GL002219 | -
DTMP kinase (reversible) (No1) | ADP + DTDP + 0.00107851 prot_TD01GL002262 => ATP + DTMP | cytosol | 2.7.4.12, 2.7.4.13, 2.7.4.9 | TD01GL002262 | -
Nucleoside-diphosphate kinase (ATP:dTDP) (reversible) (No2) | pmet_DTDPKIN-RXN_REV + 1.70347e-05 prot_TD01GL000661 => ATP + DTDP | cytosol | 2.7.4.6 | TD01GL000661 | -
Nucleoside-diphosphate kinase (ATP:dTDP) (No2) | pmet_DTDPKIN-RXN + 0.000816073 prot_TD01GL000661 => ADP + DTTP | cytosol | 2.7.4.6 | TD01GL000661 | -
Nucleoside-diphosphate kinase (ATP:dUDP) (No2) | pmet_DUDPKIN-RXN + 3.08059e-05 prot_TD01GL000661 => ADP + DUTP | cytosol | 2.7.4.6 | TD01GL000661 | -
Ribonucleoside-diphosphate reductase (ADP) (No1) | ADP + Reduced thioredoxin + 1.17242e-05 prot_TD01GL001243 + 6.75181e-06 prot_TD01GL002249 + 0.00583919 prot_TD01GL002250 => H2O + DADP + Oxidized thioredoxin | cytosol | 1.17.4.1 | TD01GL001243 and TD01GL002249 and TD01GL002250 | -
Deoxyadenylate kinase (reversible) (No1) | ADP + DADP + 0.000214817 prot_TD01GL003061 => ATP + DAMP | cytosol | 2.7.4.11, 2.7.4.13, 2.7.4.3 | TD01GL003061 | -
Deoxyadenylate kinase (No1) | ATP + DAMP + 1.02455e-06 prot_TD01GL003061 => ADP + DADP | cytosol | 2.7.4.11, 2.7.4.13, 2.7.4.3 | TD01GL003061 | -
Nucleoside-diphosphate kinase (ATP:dADP) (arm) | ATP + DADP => pmet_DADPKIN-RXN | cytosol | - | - | -
Nucleoside-diphosphate kinase (ATP:dADP) (No1) | pmet_DADPKIN-RXN + 1.42813e-07 prot_TD01GL003061 => ADP + DATP | cytosol | 2.7.4.6 | TD01GL003061 | -
Nucleoside-diphosphate kinase (ATP:dADP) (reversible) (arm) | ADP + DATP => pmet_DADPKIN-RXN_REV | cytosol | - | - | -
Nucleoside-diphosphate kinase (ATP:dADP) (reversible) (No1) | pmet_DADPKIN-RXN_REV + 9.44399e-05 prot_TD01GL003061 => ATP + DADP | cytosol | 2.7.4.6 | TD01GL003061 | -
Nucleoside-diphosphate kinase (ATP:dADP) (reversible) (No2) | pmet_DADPKIN-RXN_REV + 3.35733e-08 prot_TD01GL000661 => ATP + DADP | cytosol | 2.7.4.6 | TD01GL000661 | -
Nucleoside triphosphate pyrophosphorylase (datp) (No1) | H2O + DATP + 1.66935e-06 prot_TD01GL002219 => DAMP + Diphosphate + H+ | cytosol | 3.6.1.19, 3.6.1.9 | TD01GL002219 | -
5'-nucleotidase (dAMP) (No1) | H2O + DAMP + 1.36215e-05 prot_TD01GL002927 => Phosphate + Deoxyadenosine | cytosol | 3.1.3.5, 3.1.3.89 | TD01GL002927 | -
Nucleoside-diphosphate kinase (ATP:dADP) (No2) | pmet_DADPKIN-RXN + 0.0220928 prot_TD01GL000661 => ADP + DATP | cytosol | 2.7.4.6 | TD01GL000661 | -
Gp4G hydrolase | H2O + P1,P4-Bis(5'-guanosyl) tetraphosphate => 2 GDP + 2 H+ | cytosol | - | TD01GL002911 | -
Ap5A hydrolase (No1) | H2O + P1,P5-Bis(5'-adenosyl) pentaphosphate + 4.11716e-05 prot_TD01GL002911 => ADP + ATP + 2 H+ | cytosol | 3.6.1.61 | TD01GL002911 | -
Cytidylate kinase (CMP) (No1) | ATP + CMP + 2.15919e-05 prot_TD01GL002003 => ADP + CDP | cytosol | 2.7.4.14, 2.7.4.25 | TD01GL002003 | -
Nucleoside-diphosphate kinase (ATP:CDP) (arm) | ATP + CDP => pmet_CDPKIN-RXN | cytosol | - | - | -
Nucleoside-diphosphate kinase (ATP:CDP) (No1) | pmet_CDPKIN-RXN + 3.22234e-05 prot_TD01GL003061 => ADP + CTP | cytosol | 2.7.4.6 | TD01GL003061 | -
Nucleoside-diphosphate kinase (ATP:CDP) (reversible) (arm) | ADP + CTP => pmet_CDPKIN-RXN_REV | cytosol | - | - | -
Nucleoside-diphosphate kinase (ATP:CDP) (reversible) (No1) | pmet_CDPKIN-RXN_REV + 1.92272e-05 prot_TD01GL003061 => ATP + CDP | cytosol | 2.7.4.6 | TD01GL003061 | -
Pyruvate kinase(4) (No1) | CDP + Phosphoenolpyruvate + H+ + 1.72859e-06 prot_TD01GL003014 => CTP + Pyruvate | cytosol | 2.7.1.40 | TD01GL003014 | -
Nucleoside triphosphate pyrophosphorylase (ctp) (No1) | H2O + CTP + 1.94465e-08 prot_TD01GL002219 => CMP + Diphosphate + H+ | cytosol | 3.6.1.65, 3.6.1.8, 3.6.1.9 | TD01GL002219 | -
Nucleoside-triphosphatase (CTP) (No1) | H2O + CTP + 0.000363595 prot_TD01GL002384 => CDP + Phosphate + H+ | cytosol | 3.6.1.15, 3.6.1.5 | TD01GL002384 | -
Ribonucleoside-diphosphate reductase (CDP) (No1) | CDP + Reduced thioredoxin + 3.37185e-06 prot_TD01GL001243 + 0.000264121 prot_TD01GL002249 + 0.000159491 prot_TD01GL002250 => H2O + DCDP + Oxidized thioredoxin | cytosol | 1.17.4.1 | TD01GL001243 and TD01GL002249 and TD01GL002250 | -
Nucleoside-diphosphate kinase (ATP:dCDP) (arm) | ATP + DCDP => pmet_DCDPKIN-RXN | cytosol | - | - | -
Nucleoside-diphosphate kinase (ATP:dCDP) (No1) | pmet_DCDPKIN-RXN + 0.00129585 prot_TD01GL003061 => ADP + DCTP | cytosol | 2.7.4.6 | TD01GL003061 | -
Nucleoside-diphosphate kinase (ATP:dCDP) (reversible) (arm) | ADP + DCTP => pmet_DCDPKIN-RXN_REV | cytosol | - | - | -
Nucleoside-diphosphate kinase (ATP:dCDP) (reversible) (No1) | pmet_DCDPKIN-RXN_REV + 2.99928e-05 prot_TD01GL003061 => ATP + DCDP | cytosol | 2.7.4.6 | TD01GL003061 | -
Cytidylate kinase (dCMP) (reversible) (No1) | ADP + DCDP + 3.83998e-08 prot_TD01GL002003 => ATP + DCMP | cytosol | 2.7.4.13, 2.7.4.14, 2.7.4.25 | TD01GL002003 | -
5'-nucleotidase (dCMP) (No1) | H2O + DCMP + 8.53822e-05 prot_TD01GL002927 => Phosphate + Deoxycytidine | cytosol | 3.1.3.5, 3.1.3.89 | TD01GL002927 | -
Cytidylate kinase (dCMP) (No1) | ATP + DCMP + 1.59655e-07 prot_TD01GL002003 => ADP + DCDP | cytosol | 2.7.4.13, 2.7.4.14, 2.7.4.25 | TD01GL002003 | -
Nucleoside-diphosphate kinase (ATP:dCDP) (reversible) (No2) | pmet_DCDPKIN-RXN_REV + 4.92759e-07 prot_TD01GL000661 => ATP + DCDP | cytosol | 2.7.4.6 | TD01GL000661 | -
Nucleoside triphosphate pyrophosphorylase (dctp) (No1) | H2O + DCTP + 4.83901e-05 prot_TD01GL002219 => DCMP + Diphosphate + H+ | cytosol | 3.6.1.12, 3.6.1.65, 3.6.1.9 | TD01GL002219 | -
DCTP deaminase (No1) | H2O + DCTP + H+ + 0.000197146 prot_TD01GL001652 => Ammonium + DUTP | cytosol | 3.5.4.13 | TD01GL001652 | -
Nucleoside-diphosphate kinase (ATP:dCDP) (No2) | pmet_DCDPKIN-RXN + 0.00051361 prot_TD01GL000661 => ADP + DCTP | cytosol | 2.7.4.6 | TD01GL000661 | -
Cytidylate kinase (CMP) (reversible) (No1) | ADP + CDP + 0.000395085 prot_TD01GL002003 => ATP + CMP | cytosol | 2.7.4.14, 2.7.4.25 | TD01GL002003 | -
Ribonucleoside-diphosphate reductase (CDP) (glutaredoxin) | CDP + Glutaredoxin (reduced) => H2O + DCDP + Glutaredoxin (oxidized) | cytosol | - | (TD01GL001908 and TD01GL002249 and TD01GL002250) or (TD01GL001265 and TD01GL002249 and TD01GL002250) | -
Nucleoside-diphosphate kinase (ATP:CDP) (reversible) (No2) | pmet_CDPKIN-RXN_REV + 0.86958 prot_TD01GL000661 => ATP + CDP | cytosol | 2.7.4.6 | TD01GL000661 | -
Nucleoside-diphosphate kinase (ATP:CDP) (No2) | pmet_CDPKIN-RXN + 0.00213472 prot_TD01GL000661 => ADP + CTP | cytosol | 2.7.4.6 | TD01GL000661 | -
UMP kinase (reversible) (arm) | ADP + UDP => pmet_RXN-12002_REV | cytosol | - | - | -
UMP kinase (reversible) (No1) | pmet_RXN-12002_REV + 4.46598e-06 prot_TD01GL000525 => ATP + UMP | cytosol | 2.7.4.14, 2.7.4.22, 2.7.4.4 | TD01GL000525 | -
UMP kinase (reversible) (No2) | pmet_RXN-12002_REV + 5.0914e-08 prot_TD01GL002003 => ATP + UMP | cytosol | 2.7.4.14, 2.7.4.22, 2.7.4.4 | TD01GL002003 | -
Guanylate kinase (GMP:ATP) (reversible) (No1) | ADP + GDP + 2.63288e-06 prot_TD01GL003753 => ATP + GMP | cytosol | 2.7.4.8 | TD01GL003753 | -
ADPribose diphosphatase (arm) | ADPribose + H2O => pmet_ADPRDP | cytosol | - | - | -
ADPribose diphosphatase (No1) | pmet_ADPRDP + 1.45732e-05 prot_TD01GL002419 => AMP + Alpha-D-Ribose 5-phosphate + 2 H+ | cytosol | 3.6.1.13 | TD01GL002419 | -
ADPribose diphosphatase (No2) | pmet_ADPRDP + 0.00462181 prot_TD01GL002563 => AMP + Alpha-D-Ribose 5-phosphate + 2 H+ | cytosol | 3.6.1.13 | TD01GL002563 | -
Cytosine deaminase (No1) | H2O + Cytosine + H+ + 9.43871e-07 prot_TD01GL003351 => Ammonium + Uracil | cytosol | 3.5.4.1 | TD01GL003351 | -
Nucleoside-triphosphatase (GTP) (arm) | H2O + GTP => pmet_RXN0-5462 | cytosol | - | - | -
Nucleoside-triphosphatase (GTP) (No1) | pmet_RXN0-5462 + 5.37817e-09 prot_TD01GL002375 => Phosphate + GDP + H+ | cytosol | 3.6.1.15, 3.6.1.5, 3.6.5.1, 3.6.5.2, 3.6.5.3, 3.6.5.4, 3.6.5.5, 3.6.5.6 | TD01GL002375 | -
Nucleoside-triphosphatase (GTP) (No2) | pmet_RXN0-5462 + 1.90942e-07 prot_TD01GL002955 => Phosphate + GDP + H+ | cytosol | 3.6.1.15, 3.6.1.5, 3.6.5.1, 3.6.5.2, 3.6.5.3, 3.6.5.4, 3.6.5.5, 3.6.5.6 | TD01GL002955 | -
Nucleoside-triphosphatase (GTP) (No3) | pmet_RXN0-5462 + 1.23006e-05 prot_TD01GL000186 => Phosphate + GDP + H+ | cytosol | 3.6.1.15, 3.6.1.5, 3.6.5.1, 3.6.5.2, 3.6.5.3, 3.6.5.4, 3.6.5.5, 3.6.5.6 | TD01GL000186 | -
Nucleoside-triphosphatase (GTP) (No4) | pmet_RXN0-5462 + 3.33627e-07 prot_TD01GL000185 => Phosphate + GDP + H+ | cytosol | 3.6.1.15, 3.6.1.5, 3.6.5.1, 3.6.5.2, 3.6.5.3, 3.6.5.4, 3.6.5.5, 3.6.5.6 | TD01GL000185 | -
Nucleoside-triphosphatase (GTP) (No5) | pmet_RXN0-5462 + 0.011098 prot_TD01GL002230 => Phosphate + GDP + H+ | cytosol | 3.6.1.15, 3.6.1.5, 3.6.5.1, 3.6.5.2, 3.6.5.3, 3.6.5.4, 3.6.5.5, 3.6.5.6 | TD01GL002230 | -
Nucleoside-triphosphatase (GTP) (No6) | pmet_RXN0-5462 + 0.00216106 prot_TD01GL000653 => Phosphate + GDP + H+ | cytosol | 3.6.1.15, 3.6.1.5, 3.6.5.1, 3.6.5.2, 3.6.5.3, 3.6.5.4, 3.6.5.5, 3.6.5.6 | TD01GL000653 | -
Nucleoside-triphosphatase (GTP) (No7) | pmet_RXN0-5462 + 1.75738e-05 prot_TD01GL002384 => Phosphate + GDP + H+ | cytosol | 3.6.1.15, 3.6.1.5, 3.6.5.1, 3.6.5.2, 3.6.5.3, 3.6.5.4, 3.6.5.5, 3.6.5.6 | TD01GL002384 | -
Nucleoside-triphosphatase (GTP) (No8) | pmet_RXN0-5462 + 3.96167 prot_TD01GL003340 => Phosphate + GDP + H+ | cytosol | 3.6.1.15, 3.6.1.5, 3.6.5.1, 3.6.5.2, 3.6.5.3, 3.6.5.4, 3.6.5.5, 3.6.5.6 | TD01GL003340 | -
Nucleoside-triphosphatase (GTP) (No9) | pmet_RXN0-5462 + 0.000284724 prot_TD01GL000170 => Phosphate + GDP + H+ | cytosol | 3.6.1.15, 3.6.1.5, 3.6.5.1, 3.6.5.2, 3.6.5.3, 3.6.5.4, 3.6.5.5, 3.6.5.6 | TD01GL000170 | -
Nucleoside-triphosphatase (GTP) (No10) | pmet_RXN0-5462 + 2.17148e-07 prot_TD01GL002227 => Phosphate + GDP + H+ | cytosol | 3.6.1.15, 3.6.1.5, 3.6.5.1, 3.6.5.2, 3.6.5.3, 3.6.5.4, 3.6.5.5, 3.6.5.6 | TD01GL002227 | -
5'-nucleotidase (dIMP) (periplasm) | H2O + DIMP C10H12N4O7P => Phosphate + Deoxyinosine | periplasm | - | TD01GL000254 | -
Ribonucleoside-diphosphate reductase (ADP) (glutaredoxin) | ADP + Glutaredoxin (reduced) => H2O + DADP + Glutaredoxin (oxidized) | cytosol | - | (TD01GL001908 and TD01GL002249 and TD01GL002250) or (TD01GL001265 and TD01GL002249 and TD01GL002250) | -
Ribonucleoside-diphosphate reductase (GDP) (glutaredoxin) | GDP + Glutaredoxin (reduced) => H2O + DGDP + Glutaredoxin (oxidized) | cytosol | - | (TD01GL001908 and TD01GL002249 and TD01GL002250) or (TD01GL001265 and TD01GL002249 and TD01GL002250) | -
Ribonucleoside-diphosphate reductase (UDP) (glutaredoxin) | UDP + Glutaredoxin (reduced) => H2O + DUDP + Glutaredoxin (oxidized) | cytosol | - | (TD01GL001908 and TD01GL002249 and TD01GL002250) or (TD01GL001265 and TD01GL002249 and TD01GL002250) | -
Nucleoside triphosphate pyrophosphorylase (ditp) (No1) | H2O + DITP(4-) + 0.0116186 prot_TD01GL003809 => DIMP C10H12N4O7P + Diphosphate + H+ | cytosol | 3.6.1.-, 3.6.1.66 | TD01GL003809 | -
5'-nucleotidase (dIMP) | H2O + DIMP C10H12N4O7P => Phosphate + Deoxyinosine | cytosol | - | TD01GL002927 or TD01GL002562 | -
Nucleoside triphosphate pyrophosphorylase (xtp) (No1) | H2O + XTP + 1.38157e-05 prot_TD01GL003809 => Diphosphate + H+ + Xanthosine 5'-phosphate | cytosol | 3.6.1.-, 3.6.1.66 | TD01GL003809 | -
3',5'-cyclic-nucleotide phosphodiesterase (arm) | CAMP + H2O => pmet_RXN0-5038 | cytosol | - | - | -
3',5'-cyclic-nucleotide phosphodiesterase (No1) | pmet_RXN0-5038 + 0.00805055 prot_TD01GL003501 => AMP + H+ | cytosol | 3.1.4.17, 3.1.4.53 | TD01GL003501 | -
3',5'-cyclic-nucleotide phosphodiesterase (No2) | pmet_RXN0-5038 + 0.00366617 prot_TD01GL002417 => AMP + H+ | cytosol | 3.1.4.17, 3.1.4.53 | TD01GL002417 | -
3',5'-cyclic-nucleotide phosphodiesterase (No1) | 3',5'-Cyclic GMP + H2O + 0.000561787 prot_TD01GL003501 => GMP + H+ | cytosol | 3.1.4.17, 3.1.4.35 | TD01GL003501 | -
Malonic semialdehyde reductase (arm) | Malonate semialdehyde + NADPH + H+ => pmet_RXN-8974 | cytosol | - | - | -
Malonic semialdehyde reductase (No1) | pmet_RXN-8974 + 0.000176659 prot_TD01GL002429 => 3-Hydroxypropanoate + NADP+ | cytosol | 1.1.1.-, 1.1.1.298 | TD01GL002429 | -
Malonic semialdehyde reductase (No2) | pmet_RXN-8974 + 0.000274316 prot_TD01GL000893 => 3-Hydroxypropanoate + NADP+ | cytosol | 1.1.1.-, 1.1.1.298 | TD01GL000893 | -
Diguanylate cyclase | 2 GTP => 2 Diphosphate + Cyclic diguanosine monophosphate | cytosol | - | TD01GL002860 or TD01GL003604 | -
Linear diguanylate phosphodiesterase | H2O + 5-Phosphoguanylyl(3->5)guanosine => 2 GMP + H+ | cytosol | - | TD01GL003485 | -
Peroxyureidoacrylate hydrolase (No1) | H2O + Ureidoacrylate peracid + 2.80968e-05 prot_TD01GL002160 => Carbamate + Peroxyaminoacrylate + H+ | cytosol | 3.5.1.110 | TD01GL002160 | -
Peroxyaminoacrylate reductase | Peroxyaminoacrylate + NADH => H2O + 3-Aminoacrylate + NAD+ | cytosol | - | TD01GL001528 | -
Ap4A synthetase (No1) | 2 ATP + H+ + 0.00486538 prot_TD01GL000483 => P1,P4-Bis(5'-adenosyl) tetraphosphate + Diphosphate | cytosol | 2.7.7.- | TD01GL000483 | -
Ap4A hydrolase (No1) | P1,P4-Bis(5'-adenosyl) tetraphosphate + H2O + 0.000172036 prot_TD01GL002911 => 2 ADP + 2 H+ | cytosol | 3.6.1.41 | TD01GL002911 | -
Adentylate kinase (ITP) | AMP + ITP => ADP + IDP | cytosol | - | TD01GL003061 | -
Adentylate kinase (ITP) (reversible) | ADP + IDP => AMP + ITP | cytosol | - | TD01GL003061 | -
Nucleoside-triphosphatase (ITP) (No1) | H2O + ITP + 3.08969e-07 prot_TD01GL002384 => Phosphate + IDP + H+ | cytosol | 3.6.1.-, 3.6.1.5 | TD01GL002384 | -
Nucleoside triphosphate pyrophosphorylase (itp) (No1) | H2O + ITP + 3.32253e-05 prot_TD01GL003809 => IMP + Diphosphate + H+ | cytosol | 3.6.1.-, 3.6.1.8, 3.6.1.9 | TD01GL003809 | -
Nicotinate-nucleotide adenylyltransferase (No1) | ATP + Nicotinate D-ribonucleotide + H+ + 5.6373e-07 prot_TD01GL001560 => Deamino-NAD+ + Diphosphate | cytosol | 2.7.7.1, 2.7.7.18 | TD01GL001560 | -
Nicotinate-nucleotide adenylyltransferase (reversible) (No1) | Deamino-NAD+ + Diphosphate + 9.75168e-06 prot_TD01GL001560 => ATP + Nicotinate D-ribonucleotide + H+ | cytosol | 2.7.7.1, 2.7.7.18 | TD01GL001560 | -

Genes: TD01GL000923, TD01GL000925, TD01GL001667, TD01GL001681, TD01GL003061, TD01GL000661, TD01GL002927, TD01GL000254, TD01GL002562, TD01GL003014, TD01GL001560, TD01GL001105, TD01GL002352, TD01GL002219, TD01GL002983, TD01GL000042, TD01GL001243, TD01GL002249, TD01GL002250, TD01GL002540, TD01GL001666, TD01GL002911, TD01GL002003, TD01GL000525, TD01GL003753, TD01GL001709, TD01GL000346, TD01GL002262, TD01GL001669, TD01GL001707, TD01GL002419, TD01GL002563, TD01GL001652, TD01GL003351, TD01GL002375, TD01GL002955, TD01GL000186, TD01GL000185, TD01GL002230, TD01GL000653, TD01GL002384, TD01GL003340, TD01GL000170, TD01GL002227, TD01GL001908, TD01GL001265, TD01GL003809, TD01GL000347, TD01GL000348, TD01GL001712, TD01GL000505, TD01GL003501, TD01GL002417, TD01GL002429, TD01GL000893, TD01GL003346, TD01GL003347, TD01GL002860, TD01GL003604, TD01GL003485, TD01GL002160, TD01GL001528, TD01GL000483

Subsystem: Nucleotide Salvage Pathway